Phenylalanine, tyrosine and tryptophan biosynthesis in Rickettsia prowazekii str. NMRC Madrid E
Subsystem of 1290427.3 (emmamglass/Bacterial_Pathogens_GENRE_Database), a genome-scale metabolic model of Rickettsia prowazekii str. NMRC Madrid E. It holds 5 reactions and 3 genes.
The model file names no subsystems; reactions are grouped by the subsystem or pathway that their identifiers have in BiGG, VMH, KEGG or MetaCyc, so a group may be only a fragment of its pathway.
Identifiers like sen:SACE_5354 are KEGG genes, often of other species, which seem to stand in for this genome's matching genes.

1. ANS, EC 4.1.3.27
   Chorismate + L-Glutamine → Pyruvate + Anthranilate + L-Glutamate + H+  (cytosol)
   Genes: sen:SACE_5354

2. Chorismate Pyruvate-Lyase (Amino-Accepting; Anthranilate-Forming), EC 4.1.3.27
   NH3 + Chorismate → H2O + Pyruvate + H+ + Anthranilate  (cytosol)
   Genes: sen:SACE_5354

3. L-Arogenate hydro-lyase (decarboxylating), EC 4.2.1.51, 4.2.1.91
   Pretyrosine + H+ → H2O + CO2 + L-Phenylalanine  (cytosol)
   Genes: abq:ABAZ39_06145

4. Prephenate Dehydratase, EC 4.2.1.51, 4.2.1.91
   Prephenate + H+ → H2O + CO2 + Phenylpyruvate  (cytosol)
   Genes: abq:ABAZ39_06145

5. Shikimate 5-Dehydrogenase, EC 1.1.1.25, 1.1.1.282
   Shikimate + NADP ⇌ 3-Dehydroshikimate + NADPH + H+  (cytosol)
   Genes: tig:THII_0952